Cationic antimicrobial peptide (CAMP) resistance - Campylobacter jejuni subsp. jejuni MTVDSCj20
KEGG pathway cjv01503
Organism: Campylobacter jejuni subsp. jejuni MTVDSCj20 (Prokaryotes > Bacteria > Campylobacterota > Campylobacter)
Genes are placed on KEGG's reference pathway by orthology. The organism may not use every step.
Class: Human Diseases > Drug resistance: antimicrobial

Interactions and regulation (reference wiring, genes placed by orthology)
  Key: -> activation, -| inhibition, => induced expression, =| repressed expression, --- binding, -+- dissociation, ..> indirect effect, -/- lost interaction, ... state change.
  cmeA/cmeE --- cmeB/cmeF
  the complex of cmeA/cmeE + cmeB/cmeF --- cmeD
  lpxA -> KDO2-lipid A

Genes
  eptA (MTVDSCj20_0232): lipidA/FlgG phosphoethanolamine transferase [K03760; EC 2.7.8.43]
  amiA (MTVDSCj20_1274): N-acetylmuramoyl-L-alanine amidase [K01448; EC 3.5.1.28]
  htrA (MTVDSCj20_1234): periplasmic heat shock serine protease HtrA, Do family [K04771; EC 3.4.21.107]
  cmeA (MTVDSCj20_0338): multidrug efflux system CmeABC, periplasmic fusion protein CmeA [K03585]
  cmeE (MTVDSCj20_1034): multidrug efflux system CmeDEF, membrane fusion component CmeE [K03585]
  cmeB (MTVDSCj20_0337): multidrug efflux system CmeABC, inner membrane drug transporter CmeB [K18138]
  cmeF (MTVDSCj20_1035): multidrug efflux system CmeDEF, membrane component CmeF [K18138]
  cmeD (MTVDSCj20_1033): multidrug efflux system CmeDEF, outer membrane component CmeD [K12340]
  lpxA (MTVDSCj20_0250): UDP-N-acetylglucosamine acyltransferase [K00677; EC 2.3.1.129]
